Spontaneous in an organism or community that the file does not name
Subsystem of model_spneumoniaeR6 (BioSystemsUM/BioISO), a genome-scale metabolic model of an organism or community that the file does not name. It holds 3 reactions and 3 genes.

reaction | equation | compartment | EC | gene rule | PMID
(2S)-2-Isopropyl-3-oxosuccinate=>4-Methyl-2-oxopentanoate+CO2 | (2S)-2-Isopropyl-3-oxosuccinate => 4-Methyl-2-oxopentanoate + CO2 | cytoplasmic | 1.1.1.85 | leuB [spr1135] or spr1140 | -
2,5-Diaminopyrimidinenucleosidetriphosphate=>2,5-Diamino-6-(5'-triphosphoryl-3',4'-trihydroxy-2'-oxopentyl)-amino-4-oxopyrimidine | 2,5-Diaminopyrimidine nucleoside triphosphate => 2,5-Diamino-6-(5'-triphosphoryl-3',4'-trihydroxy-2'-oxopentyl)-amino-4-oxopyrimidine | cytoplasmic | 3.5.4.16 | folE [spr0268] | -
7,8-Dihydroneopterin3'-triphosphate+H2O<=>2,5-Diamino-6-(5'-triphosphoryl-3',4'-trihydroxy-2'-oxopentyl)-amino-4-oxopyrimidine | H2O + 7,8-Dihydroneopterin 3'-triphosphate <=> 2,5-Diamino-6-(5'-triphosphoryl-3',4'-trihydroxy-2'-oxopentyl)-amino-4-oxopyrimidine | cytoplasmic | 3.5.4.16 | folE [spr0268] | -